One subsystem of KBase model GCF_000067165.1, a genome-scale metabolic model of Sorangium cellulosum So ce56: 8 reactions and 6 genes.
The model file names no subsystems; reactions are grouped by the subsystem or pathway that their identifiers have in BiGG, VMH, KEGG or MetaCyc, so a group may be only a fragment of its pathway.

1. pyridoxine 5'-phosphate synthase, EC 2.6.99.2
   1-deoxy-D-xylulose5-phosphate + 3-Amino-2-oxopropyl phosphate => 2 H2O + Phosphate + H+ + Pyridoxine phosphate  (cytosol)
   Genes: SCE_RS30000

2. Pyridoxine 5-phosphate:oxygen oxidoreductase (deaminating), EC 1.4.3.5
   O2 + Pyridoxine phosphate => Pyridoxal phosphate + H2O2  (cytosol)
   Genes: SCE_RS26100

3. D-erythrose 4-phosphate:NAD+ oxidoreductase, EC 1.2.1.72
   H2O + NAD + D-Erythrose4-phosphate => NADH + 2 H+ + 4-Phosphoerythronate  (cytosol)
   Genes: SCE_RS37645

4. Pyridoxamine-5'-phosphate:oxygen oxidoreductase (deaminating), EC 1.4.3.5
   H2O + O2 + Pyridoxamine phosphate => NH3 + Pyridoxal phosphate + H2O2  (cytosol)
   Genes: SCE_RS26100

5. NAD-dependent threonine 4-phosphate dehydrogenase, EC 1.1.1.262
   NAD + 4-(Phosphonooxy)-threonine <=> NADH + H+ + 2-Amino-3-oxo-4-phosphonooxybutyrate  (cytosol)
   Genes: SCE_RS33045

6. O-Phospho-4-hydroxy-L-threonine phospho-lyase (adding water), EC 4.2.3.1
   H2O + 4-(Phosphonooxy)-threonine => Phosphate + 4-Hydroxy-L-threonine  (cytosol)
   Genes: SCE_RS47090

7. O-Phospho-4-hydroxy-L-threonine:2-oxoglutarate aminotransferase, EC 2.6.1.52
   2-Oxoglutarate + 4-(Phosphonooxy)-threonine <=> L-Glutamate + 2-Oxo-3-hydroxy-4-phosphobutanoate  (cytosol)
   Genes: SCE_RS22570

8. Pyridoxal 5-phosphate synthase
   L-Glutamine + Glyceraldehyde3-phosphate + D-Ribulose5-phosphate => 3 H2O + Phosphate + Pyridoxal phosphate + L-Glutamate + H+  (cytosol)

Genes: SCE_RS30000, SCE_RS37645, SCE_RS26100, SCE_RS33045, SCE_RS47090, SCE_RS22570

Subsystem: Vitamin B6 metabolism